Vitamin B6 metabolism in an organism or community that the file does not name
Subsystem of bin3.mdl (vicru93/Community-scale-metabolic-modelling-in-AD), a genome-scale metabolic model of an organism or community that the file does not name. It holds 3 reactions and 6 genes.
The model file names no subsystems; reactions are grouped by the subsystem or pathway that their identifiers have in BiGG, VMH, KEGG or MetaCyc, so a group may be only a fragment of its pathway.

reaction | equation | compartment | EC | gene rule | PMID
rxn03446_c0: O-Phospho-4-hydroxy-L-threonine phospho-lyase (adding water) | H2O + 4-(Phosphonooxy)-threonine -> Phosphate + 4-Hydroxy-L-threonine | cytosol | 4.2.3.1 | Clostridiales_bacterium.CDS.1342 and Clostridiales_bacterium.CDS.424_mRNA and Clostridiales_bacterium.CDS.1342_mRNA and Clostridiales_bacterium.CDS.424 | -
rxn03445_c0: O-Phospho-4-hydroxy-L-threonine:2-oxoglutarate aminotransferase | 2-Oxoglutarate + 4-(Phosphonooxy)-threonine <-> L-Glutamate + 2-Oxo-3-hydroxy-4-phosphobutanoate | cytosol | 2.6.1.52 | Clostridiales_bacterium.CDS.1591_mRNA and Clostridiales_bacterium.CDS.1591 | -
rxn05144_c0: Pyridoxal 5-phosphate synthase | L-Glutamine + Glyceraldehyde3-phosphate + D-Ribulose5-phosphate -> 3 H2O + Phosphate + Pyridoxal phosphate + L-Glutamate + H+ | cytosol | - | - | -